299767.18 (emmamglass/ProbioticsAndWomensHealth): Biosynthesis of unsaturated fatty acids
Organism: Enterobacter ludwigii
3 reactions and 28 genes.
The model file names no subsystems; reactions are grouped by the subsystem or pathway that their identifiers have in BiGG, VMH, KEGG or MetaCyc, so a group may be only a fragment of its pathway.
The model names genes by KEGG entries, such as elg:BH714_12100. These are probably homologs, not this organism's own genes.

1. rxn07725 (rxn07725_c), EC 4.2.1.-
   (6Z,9Z,12Z,15Z,18Z,21Z)-3-Hydroxytetracosahexa-6,9,12,15,18,21- enoyl-CoA <-> (2E,6Z,9Z,12Z,15Z,18Z,21Z)-Tetracosahepta-2,6,9,12,15,18,21-enoyl- CoA + H2O  (cytosol)
   Genes: elg:BH714_12100 or elg:BH714_23300

2. rxn07741 (rxn07741_c), EC 4.2.1.-
   (6Z,9Z,12Z,15Z,18Z)-3-Hydroxytetracosapenta-6,9,12,15,18-enoyl-CoA <-> (2E,6Z,9Z,12Z,15Z,18Z)-Tetracosahexa-2,6,9,12,15,18-enoyl-CoA + H2O  (cytosol)
   Genes: elg:BH714_12100 or elg:BH714_23300

3. rxn07573 (rxn07573_c), EC 1.1.1.-
   3-Oxostearoyl-CoA + NADPH + H+ <-> 3-Hydroxystearoyl-CoA + NADP  (cytosol)
   Genes: bju:BJ6T_29010 or hals:D7D81_19420 or bac:BamMC406_3192 or sbk:SHEWBE_3021 or pig:EGT29_25455 or elg:BH714_17165 or elg:BH714_03145 or pmar:B0X71_10655 or eec:EcWSU1_01125 or elg:BH714_01740 or nob:CW736_11850 or anh:A6F65_02134 or plw:D5F53_31075 or elg:BH714_02005 or eec:EcWSU1_01687 or dwd:DSCW_59070 or mfun:GXM21_03100 or nib:GU926_03395 or pjd:Pjdr2_1692 or sof:NCTC11214_00598 or kur:ASO14_2273 or dni:HX89_07655 or for:FORMB_24570 or elg:BH714_14180 or kur:ASO14_970 or bson:S101395_02391

Genes: elg:BH714_12100, elg:BH714_23300, bju:BJ6T_29010, hals:D7D81_19420, bac:BamMC406_3192, sbk:SHEWBE_3021, pig:EGT29_25455, elg:BH714_17165, elg:BH714_03145, pmar:B0X71_10655, eec:EcWSU1_01125, elg:BH714_01740, nob:CW736_11850, anh:A6F65_02134, plw:D5F53_31075, elg:BH714_02005, eec:EcWSU1_01687, dwd:DSCW_59070, mfun:GXM21_03100, nib:GU926_03395, pjd:Pjdr2_1692, sof:NCTC11214_00598, kur:ASO14_2273, dni:HX89_07655, for:FORMB_24570, elg:BH714_14180, kur:ASO14_970, bson:S101395_02391